# Cardiolipin Biosynthesis CL(14:0/14:1(9Z)/20:1(11Z)/22:0) (SMP0007793, PW008651)

Organism: Saccharomyces cerevisiae
Category: Metabolic

## Description
The biosynthesis of cardiolipin (CL) begins in the endoplasmic reticulum. Glycerone phosphate interacts with an NADPH resulting in the release of NADP and glycerol 3-phosphate. Glycerol 3-phosphate reacts with glycerol-3-phosphate O-acyltransferase resulting in the release of 1-acyl-sn-glycerol 3-phosphate (lysophosphatidic acid or LysoPA). The resulting compound reacts with an acyl-CoA via lysophosphatidate acyltransferase, resulting in the release of a phosphatidic acid (PA or 1,2-diacyl-sn-glycerol 3-phosphate). Phosphatidic acid is transported to the mitochondrial outer membrane. Once in, it gets transported into the mitochondrial inner membrane. The phosphatidic acid reacts with cytidine triphosphate through a phosphatidate cytidyltransferase resulting in the release of a CDP-diacylglycerol (CDP-DG). The resulting compound reacts with a glycerol 3-phosphate through a CDP-diacylglycerol-glycerol-3-phosphate 3-phosphatidyltransferase resulting in the release of cytidine monophosphate and phosphatidylglycerophosphate (PGP). PGP reacts with phosphatidylglycerophosphatase GEP4 resulting in the release of phosphatidylglycerol (PG). PG reacts with a CDP-DG through a cardiolipin synthase resulting in the release of CL and cytidine monophosphate. Cardiolipin remodelling begins with the removal of an acyl chain to form 1-monolysocardiolipin (1-MLCL) via the lipase Cld1p. This is followed by the enzyme Taz1p transferring an acyl chain from a phospholipid (e.g. phosphatidylcholine) to reform cardiolipin.

## Reactions and transport
1. Hydrogen Ion + Glycerone phosphate + NADPH => NADP + Glycerol 3-phosphate
2. (2E)-Hexadecenoyl-CoA + Glycerol 3-phosphate => Coenzyme A + 1-palmitoylglycerol 3-phosphate; enzyme: Glycerol-3-phosphate O-acyltransferase (GPT2, SCT1)
3. Palmityl-CoA + 1-palmitoylglycerol 3-phosphate => Coenzyme A + PA(14:0/14:1(9Z)); enzyme: oleoyl-CoA: lysophosphatidate acyltransferase (LOA1, ALE1, TGL4, SLC1, TGL5)
4. Transport: PA(14:0/14:1(9Z)) [Mitochondrial Outer Membrane] => PA(14:0/14:1(9Z)) [Inner Membrane]; transporter: Ups1/Mdm35p heterodimer (UPS1, MDM35)
5. Transport: PA(14:0/14:1(9Z)) [Endoplasmic Reticulum] => PA(14:0/14:1(9Z)) [Mitochondrial Outer Membrane]; transporter: ERMES COMPLEX (MMM1, MDM12, MDM10, MDM34)
6. PA(14:0/14:1(9Z)) + Cytidine triphosphate + Hydrogen Ion => CDP-DG(14:0/14:1(9Z)) + Pyrophosphate; enzyme: Phosphatidate cytidylyltransferase (CDS1, TAM41); EC 2.7.7.41
7. CDP-DG(14:0/14:1(9Z)) + Glycerol 3-phosphate => Cytidine monophosphate + PGP(16:0/16:0) + Hydrogen Ion; enzyme: CDP-diacylglycerol--glycerol-3-phosphate 3-phosphatidyltransferase (PGS1); EC 2.7.8.5
8. Water + PGP(16:0/16:0) => PG(16:0/16:0) + Phosphate; enzyme: Phosphatidylglycerophosphatase GEP4, mitochondrial (GEP4); EC 3.1.3.27
9. PG(16:0/16:0) + CDP-DG(20:1(11Z)/22:0) => Cytidine monophosphate + Hydrogen Ion + CL(14:0/14:1(9Z)/20:1(11Z)/22:0); enzyme: Cardiolipin synthase (CMP-forming) (CRD1); EC 2.7.8.41
10. CL(14:0/14:1(9Z)/20:1(11Z)/22:0) => CL(14:0/14:1(9Z)/20:1(11Z)/22:0) (the change is not specified)
11. CL(14:0/14:1(9Z)/20:1(11Z)/22:0) => 1-MLCL(0:0/16:0/16:0/16:0); enzyme: lipase Cldp1 (CENPK1137D_3078)
12. 1-MLCL(0:0/16:0/16:0/16:0) => 2-MLCL(16:0/16:0/16:0/0:0)
13. 2-MLCL(16:0/16:0/16:0/0:0) => 2-MLCL(16:0/16:0/16:0/0:0) (the change is not specified)
14. 2-MLCL(16:0/16:0/16:0/0:0) => CL(14:0/14:1(9Z)/20:1(11Z)/22:0); enzyme: transacylase Taz1p (CENPK1137D_1833)

## Proteins
Glycerol-3-phosphate O-acyltransferase 2 (GPT2, P36148); Glycerol-3-phosphate O-acyltransferase 1 (SCT1, P32784); acyl-CoA:lyso-phospholipid acyltransferase (ALE1, Q08548); Probable 1-acyl-sn-glycerol-3-phosphate acyltransferase (SLC1, P33333); Lipase 4 (TGL4, P36165); Lysophosphatidic acid:oleoyl-CoA acyltransferase 1 (LOA1, Q06508); Lipase 5 (TGL5, Q12043); CDP-diacylglycerol--glycerol-3-phosphate 3-phosphatidyltransferase (PGS1, P25578); Phosphatidate cytidylyltransferase, mitochondrial (TAM41, P53230); Phosphatidylglycerophosphatase GEP4, mitochondrial (GEP4, P38812); Protein UPS1, mitochondrial (UPS1, Q05776); Mitochondrial distribution and morphology protein 34 (MDM34, P53083); Phosphatidate cytidylyltransferase (CDS1, P38221); Mitochondrial distribution and morphology protein 35 (MDM35, O60200); Maintenance of mitochondrial morphology protein 1 (MMM1, P41800); Mitochondrial distribution and morphology protein 10 (MDM10, P18409); Mitochondrial distribution and morphology protein 12 (MDM12, Q92328); Cardiolipin synthase (CMP-forming) (CRD1, Q07560); lipase Cldp1 (CENPK1137D_3078, N1P9W4); transacylase Taz1p (CENPK1137D_1833, N1NWI7)

## Metabolites
(2E)-Hexadecenoyl-CoA; 1-MLCL(0:0/16:0/16:0/16:0); 1-palmitoylglycerol 3-phosphate; 2-MLCL(16:0/16:0/16:0/0:0); CDP-DG(14:0/14:1(9Z)); CDP-DG(20:1(11Z)/22:0); CL(14:0/14:1(9Z)/20:1(11Z)/22:0); Coenzyme A; Cytidine monophosphate; Cytidine triphosphate; Glycerol 3-phosphate; Glycerone phosphate; Hydrogen Ion; NADP; NADPH; PA(14:0/14:1(9Z)); PG(16:0/16:0); PGP(16:0/16:0); Palmityl-CoA; Phosphate; Pyrophosphate; Water